Carbon fixation in photosynthetic organisms in Liquorilactobacillus sucicola DSM 21376 = JCM 15457
Subsystem of Lactobacillus sucicola DSM 21376 = JCM 15457 (Tjmoutinho/Lactobacillus), a genome-scale metabolic model of Liquorilactobacillus sucicola DSM 21376 = JCM 15457. It holds 4 reactions and 6 genes.
The model file names no subsystems; reactions are grouped by the subsystem or pathway that their identifiers have in BiGG, VMH, KEGG or MetaCyc, so a group may be only a fragment of its pathway.

reaction | equation | compartment | EC | gene rule | PMID
rxn01334_c: Sedoheptulose 1,7-bisphosphate D-glyceraldehyde-3-phosphate-lyase | Sedoheptulose 1,7-bisphosphate <=> Glycerone-phosphate + D-Erythrose4-phosphate | cytosol | 4.1.2.-, 4.1.2.13 | 1423806_._3_._peg_._1039 | -
rxn00785_c: D-Fructose 6-phosphate:D-glyceraldehyde-3-phosphate glycolaldehyde transferase | D-fructose-6-phosphate + Glyceraldehyde3-phosphate <=> D-Xylulose5-phosphate + D-Erythrose4-phosphate | cytosol | 2.2.1.1 | 1423806_._3_._peg_._566 or 1423806_._3_._peg_._177 or 1423806_._3_._peg_._178 | -
rxn01345_c: Sedoheptulose 1,7-bisphosphate 1-phosphohydrolase | H2O + Sedoheptulose 1,7-bisphosphate => Phosphate + Sedoheptulose7-phosphate | cytosol | 3.1.3.11, 3.1.3.37 | 1423806_._3_._peg_._1052 | -
rxn00548_c: D-fructose-6-phosphate D-erythrose-4-phosphate-lyase (adding phosphate; acetyl-phosphate-forming) | Phosphate + D-fructose-6-phosphate => H2O + Acetylphosphate + D-Erythrose4-phosphate | cytosol | 4.1.2.22 | 1423806_._3_._peg_._565 | -

Genes: 1423806_._3_._peg_._1039, 1423806_._3_._peg_._1052, 1423806_._3_._peg_._565, 1423806_._3_._peg_._566, 1423806_._3_._peg_._177, 1423806_._3_._peg_._178